Phospholipid Biosynthesis CL(12:0/12:0/12:0/12:0) (SMP0122136, PW123444)

Organism: Pseudomonas aeruginosa
Category: Metabolic
Propagated by homology from PW001930

Summary:
Phospholipids are membrane components in P. aeruginosa. All phospholipids contain sn-glycerol-3-phosphate esterified with fatty acids at the sn-1 and sn-2 positions. The reaction starts from a glycerone phosphate (dihydroxyacetone phosphate) produced in glycolysis. The glycerone phosphate is transformed into an sn-glycerol 3-phosphate (glycerol 3 phosphate) by NADPH-driven glycerol-3-phosphate dehydrogenase. sn-Glycerol 3-phosphate is transformed to a 1-acyl-sn-glycerol 3-phosphate (lysophosphatidic acid). This can be achieved by an sn-glycerol-3-phosphate acyltransferase that interacts either with a long-chain acyl-CoA or with an acyl-[acp]. The 1-acyl-sn-glycerol 3-phosphate is transformed into a 1,2-diacyl-sn-glycerol 3-phosphate (phosphatidic acid) through a 1-acylglycerol-3-phosphate O-acyltransferase. This compound is then converted into a CPD-diacylglycerol through a CTP phosphatidate cytididyltransferase. CPD-diacylglycerol can be transformed either into an L-1-phosphatidylserine or an L-1-phosphatidylglycerol-phosphate through a phosphatidylserine synthase or a phosphatidylglycerophosphate synthase, respectively. The L-1-phosphatidylserine transforms into L-1-phosphatidylethanolamine through a phosphatidylserine decarboxylase. On the other hand, L-1-phosphatidylglycerol-phosphate gets transformed into an L-1-phosphatidyl-glycerol through a phosphatidylglycerophosphatase. These 2 products combine to produce a cardiolipin and an ethanolamine. The L-1 phosphatidyl-glycerol can also interact with cardiolipin synthase resulting in a glycerol and a cardiolipin.

Proteins:
Cardiolipin synthase A (clsA, B7V5T6); acyl-[acp]; Phosphatidylserine decarboxylase proenzyme (psd, A6VD70); Glycerol-3-phosphate acyltransferase (plsB, B7V2U0)

Metabolites:
CDP-DG(12:0/12:0); CL(12:0/12:0/12:0/12:0); Carbon dioxide; Coenzyme A; Cytidine monophosphate; Cytidine triphosphate; Dihydroxyacetone phosphate; Ethanolamine; Glycerol; Glycerol 3-phosphate; Hydrogen Ion; L-Serine; LPA(12:0/0:0); Lauroyl-CoA; NADP; NADPH; PA(12:0/12:0); PE(12:0/12:0); PG(12:0/12:0); PGP(12:0/12:0); PS(12:0/12:0); Phosphate; Pyrophosphate; Water; a holo-[acyl-carrier protein]

Steps:
1. Dihydroxyacetone phosphate + Hydrogen Ion + NADPH => NADP + Glycerol 3-phosphate; catalyst: glycerol-3-phosphate dehydrogenase (aerobic); EC 1.1.1.94
2. Lauroyl-CoA + Glycerol 3-phosphate => Coenzyme A + LPA(12:0/0:0); catalyst: Glycerol-3-phosphate acyltransferase (plsB)
3. acyl-[acp] + LPA(12:0/0:0) => a holo-[acyl-carrier protein] + PA(12:0/12:0); EC 2.3.1.51
4. Cytidine triphosphate + Hydrogen Ion + PA(12:0/12:0) => CDP-DG(12:0/12:0) + Pyrophosphate
5. L-Serine + CDP-DG(12:0/12:0) => Cytidine monophosphate + Hydrogen Ion + PS(12:0/12:0)
6. Hydrogen Ion + PS(12:0/12:0) => PE(12:0/12:0) + Carbon dioxide; catalyst: Phosphatidylserine decarboxylase proenzyme (psd)
7. CDP-DG(12:0/12:0) + Glycerol 3-phosphate => Cytidine monophosphate + PGP(12:0/12:0) + Hydrogen Ion; EC 2.7.8.5
8. Water + PGP(12:0/12:0) => PG(12:0/12:0) + Phosphate; catalyst: phosphatidylglycerophosphatase
9. 2 PG(12:0/12:0) => Glycerol + CL(12:0/12:0/12:0/12:0); catalyst: cardiolipin synthase (clsA)
10. PG(12:0/12:0) + PE(12:0/12:0) => Ethanolamine + CL(12:0/12:0/12:0/12:0)
11. Lauroyl-CoA + LPA(12:0/0:0) => Coenzyme A + PA(12:0/12:0)
12. acyl-[acp] + Glycerol 3-phosphate => a holo-[acyl-carrier protein] + LPA(12:0/0:0); catalyst: Glycerol-3-phosphate acyltransferase (plsB); EC 2.3.1.15

Linked pathways:
Glycolysis and Pyruvate Dehydrogenase (SMP0000807) via Dihydroxyacetone phosphate